Aminoacyl-tRNA biosynthesis in an organism or community that the file does not name
Subsystem of lista-GEM (LabFisUFV/lista-GEM), a genome-scale metabolic model of an organism or community that the file does not name. It holds 33 reactions and 32 genes.
The model file names no subsystems; reactions are grouped by the subsystem or pathway that their identifiers have in BiGG, VMH, KEGG or MetaCyc, so a group may be only a fragment of its pathway.

- ATP + L-alanine + tRNA(Ala) => Ala-tRNA(Ala) + AMP + diphosphate in the cytoplasm. alanyl-tRNA synthetase (EC 6.1.1.7), encoded by ODQ75523.1. Included by getModelFromHomology
- 4-guanidinobutanamide + H2O => 4-guanidinobutanoic acid + ammonium in the cytoplasm. amidase (EC 6.3.5.7), encoded by ODQ68928.1. Included by getModelFromHomology
- ATP + L-arginine + tRNA(Arg) => AMP + Arg-tRNA(Arg) + diphosphate in the cytoplasm. arginyl-tRNA synthetase (EC 6.1.1.19), encoded by ODQ74224.1. Included by getModelFromHomology
- ATP + L-arginine + tRNA(Arg) => AMP + Arg-tRNA(Arg) + diphosphate in the mitochondrion. arginyl-tRNA synthetase (EC 6.1.1.19), encoded by ODQ74224.1. Included by getModelFromHomology
- ATP + L-asparagine + tRNA(Asn) => AMP + Asn-tRNA(Asn) + diphosphate in the cytoplasm. Asparaginyl-tRNA synthetase (EC 6.1.1.22), encoded by ODQ72525.1. Included by getModelFromHomology
- ATP + L-asparagine + tRNA(Asn) => AMP + Asn-tRNA(Asn) + diphosphate in the mitochondrion. asparaginyl-tRNA synthetase, miotchondrial (EC 6.1.1.22), encoded by ODQ74940.1. Included by getModelFromHomology
- ATP + L-aspartate + tRNA(Asp) => AMP + Asp-tRNA(Asp) + diphosphate in the cytoplasm. Aspartyl-tRNA synthetase (EC 6.1.1.12), encoded by ODQ76580.1. Included by getModelFromHomology
- ATP + L-cysteine + tRNA(Cys) => AMP + Cys-tRNA(Cys) + diphosphate in the cytoplasm. cysteinyl-tRNA synthetase (EC 6.1.1.16), encoded by ODQ73602.1. Included by getModelFromHomology
- ATP + L-glutamine + tRNA(Gln) => AMP + diphosphate + Gln-tRNA(Gln) in the cytoplasm. glutaminyl-tRNA synthetase (EC 6.1.1.18), encoded by ODQ74106.1 or ODQ74286.1. Included by getModelFromHomology
- ATP + L-glutamate + tRNA(Glu) => AMP + diphosphate + Glu-tRNA(Glu) in the cytoplasm. glutamyl-tRNA synthetase (EC 6.1.1.17), encoded by ODQ74286.1. Included by getModelFromHomology
- ATP + L-glutamate + tRNA(Glu) => AMP + diphosphate + Glu-tRNA(Glu) in the mitochondrion. glutamyl-tRNA synthetase (EC 6.1.1.17), encoded by ODQ70341.1. Included by getModelFromHomology
- ATP + L-glycine + tRNA(Gly) => AMP + diphosphate + Gly-tRNA(Gly) in the cytoplasm. glycyl-tRNA synthetase (EC 6.1.1.14), encoded by ODQ75100.1. Included by getModelFromHomology
- ATP + L-histidine + tRNA(His) => AMP + diphosphate + His-tRNA(His) in the cytoplasm. histidyl-tRNA synthetase (EC 6.1.1.21), encoded by ODQ72769.1. Included by getModelFromHomology
- ATP + L-histidine + tRNA(His) => AMP + diphosphate + His-tRNA(His) in the mitochondrion. histidyl-tRNA synthetase (EC 6.1.1.21), encoded by ODQ72769.1. Included by getModelFromHomology
- ATP + L-isoleucine + tRNA(Ile) => AMP + diphosphate + Ile-tRNA(Ile) in the cytoplasm. isoleucyl-tRNA synthetase (EC 6.1.1.5), encoded by ODQ72720.1. Included by getModelFromHomology
- ATP + L-isoleucine + tRNA(Ile) => AMP + diphosphate + Ile-tRNA(Ile) in the mitochondrion. isoleucyl-tRNA synthetase (EC 6.1.1.5), encoded by ODQ73260.1. Included by getModelFromHomology
- ATP + L-leucine + tRNA(Leu) => AMP + diphosphate + Leu-tRNA(Leu) in the cytoplasm. leucyl-tRNA synthetase (EC 6.1.1.4), encoded by ODQ76128.1. Included by getModelFromHomology
- ATP + L-lysine + tRNA(Lys) => AMP + diphosphate + Lys-tRNA(Lys) in the cytoplasm. lysyl-tRNA synthetase (EC 6.1.1.6), encoded by ODQ71341.1 or ODQ72175.1. Included by getModelFromHomology
- ATP + L-lysine + tRNA(Lys) => AMP + diphosphate + Lys-tRNA(Lys) in the mitochondrion. lysyl-tRNA synthetase (EC 6.1.1.6), encoded by ODQ71341.1 or ODQ72175.1. Included by getModelFromHomology
- ATP + L-methionine + tRNA(Met) => AMP + diphosphate + Met-tRNA(Met) in the cytoplasm. methionyl-tRNA synthetase (EC 6.1.1.10), encoded by ODQ70182.1. Included by getModelFromHomology
- ATP + L-methionine + tRNA(Met) => AMP + diphosphate + Met-tRNA(Met) in the mitochondrion. methionyl-tRNA synthetase (EC 6.1.1.10), encoded by ODQ71220.1. Included by getModelFromHomology
- ATP + L-phenylalanine + tRNA(Phe) => AMP + diphosphate + Phe-tRNA(Phe) in the cytoplasm. phenylalanyl-tRNA synthetase (EC 6.1.1.20), encoded by ODQ71711.1 and ODQ73282.1. Included by getModelFromHomology
- ATP + L-phenylalanine + tRNA(Phe) => AMP + diphosphate + Phe-tRNA(Phe) in the mitochondrion. phenylalanyl-tRNA synthetase (EC 6.1.1.20), encoded by ODQ72187.1. Included by getModelFromHomology
- ATP + L-proline + tRNA(Pro) => AMP + diphosphate + H+ + Pro-tRNA(Pro) in the cytoplasm. prolyl-tRNA synthetase (EC 6.1.1.15), encoded by ODQ73071.1. Included by getModelFromHomology
- ATP + L-serine + tRNA(Ser) => AMP + diphosphate + Ser-tRNA(Ser) in the cytoplasm. seryl-tRNA synthetase (EC 6.1.1.11), encoded by ODQ76388.1 or ODQ71682.1. Included by getModelFromHomology
- ATP + L-threonine + tRNA(Thr) => AMP + diphosphate + Thr-tRNA(Thr) in the cytoplasm. threonyl-tRNA synthetase (EC 6.1.1.3), encoded by ODQ69602.1 or ODQ70116.1. Included by getModelFromHomology
- ATP + L-threonine + tRNA(Thr) => AMP + diphosphate + Thr-tRNA(Thr) in the mitochondrion. threonyl-tRNA synthetase (EC 6.1.1.3), encoded by ODQ69602.1 or ODQ70116.1. Included by getModelFromHomology
- ATP + L-tryptophan + tRNA(Trp) => AMP + diphosphate + Trp-tRNA(Trp) in the cytoplasm. tryptophanyl-tRNA synthetase (EC 6.1.1.2), encoded by ODQ68920.1. Included by getModelFromHomology
- ATP + L-tryptophan + tRNA(Trp) => AMP + diphosphate + Trp-tRNA(Trp) in the mitochondrion. tryptophanyl-tRNA synthetase (EC 6.1.1.2), encoded by ODQ71684.1. Included by getModelFromHomology
- ATP + L-tyrosine + tRNA(Tyr) => AMP + diphosphate + Tyr-tRNA(Tyr) in the cytoplasm. tyrosyl-tRNA synthetase (EC 6.1.1.1), encoded by ODQ73153.1. Included by getModelFromHomology
- ATP + L-tyrosine + tRNA(Tyr) => AMP + diphosphate + Tyr-tRNA(Tyr) in the mitochondrion. tyrosyl-tRNA synthetase (EC 6.1.1.1), encoded by ODQ72666.1. Included by getModelFromHomology
- ATP + L-valine + tRNA(Val) => AMP + diphosphate + Val-tRNA(Val) in the cytoplasm. valyl-tRNA synthetase (EC 6.1.1.9), encoded by ODQ72241.1. Included by getModelFromHomology
- ATP + L-valine + tRNA(Val) => AMP + diphosphate + Val-tRNA(Val) in the mitochondrion. valyl-tRNA synthetase (EC 6.1.1.9), encoded by ODQ72241.1. Included by getModelFromHomology